# Porphyrin metabolism - Bacillus sp. RZ2MS9
KEGG pathway bacr00860
Organism: Bacillus sp. RZ2MS9 (Prokaryotes > Bacteria > Bacilli > Bacillus)
Genes are placed on KEGG's reference pathway by orthology. The organism may not use every step.
Only part of this genome's gene assignments is listed here.
Class: Metabolism > Metabolism of cofactors and vitamins

[Heme biosynthesis, plants and bacteria, glutamate => heme (module M00121, partly present)]
(1) L-Glutamate => L-Glutamyl-tRNA(Glu). Reaction R05578.
(2) L-Glutamyl-tRNA(Glu) => (S)-4-Amino-5-oxopentanoate. L-Glutamyl-tRNA(Glu) + NADPH + H+ <=> (S)-4-Amino-5-oxopentanoate + tRNA(Glu) + NADP+ (R04109, EC 1.2.1.70). Catalysed by glutamyl-tRNA reductase: hemA (BHV55_22375).
(3) (S)-4-Amino-5-oxopentanoate => 5-Aminolevulinate. Reaction R02272.
(4) 5-Aminolevulinate => Porphobilinogen. 2 5-Aminolevulinate <=> Porphobilinogen + 2 H2O (R00036, EC 4.2.1.24). Catalysed by porphobilinogen synthase: hemB (BHV55_22355).
(5) Porphobilinogen => Hydroxymethylbilane. 4 Porphobilinogen + H2O <=> Hydroxymethylbilane + 4 Ammonia (R00084, EC 2.5.1.61). Catalysed by hydroxymethylbilane synthase: hemC (BHV55_22365).
(6) Hydroxymethylbilane => Uroporphyrinogen III. Hydroxymethylbilane <=> Uroporphyrinogen III + H2O (R03165, EC 4.2.1.75). Catalysed by uroporphyrinogen-III synthase: hemD (BHV55_22360).
(7) Uroporphyrinogen III => Coproporphyrinogen III. Uroporphyrinogen III <=> Coproporphyrinogen III + 4 CO2 (R03197, EC 4.1.1.37). Catalysed by uroporphyrinogen decarboxylase: hemE (BHV55_05765).
(8) Coproporphyrinogen III => Protoporphyrinogen IX. Reaction R03220 or R06895.
(9) Protoporphyrinogen IX => Protoporphyrin. Reaction R03222 or R09489 or R12605.
(10) Protoporphyrin => Heme. Reaction R00310.

[Further reactions]
  Uroporphyrinogen III => Precorrin 2. 2 S-Adenosyl-L-methionine + Uroporphyrinogen III <=> 2 S-Adenosyl-L-homocysteine + Precorrin 2 (R03194, EC 2.1.1.107). Catalysed by uroporphyrin-III C-methyltransferase: cobA (BHV55_07545).
  Uroporphyrinogen I => Coproporphyrinogen I. Uroporphyrinogen I <=> Coproporphyrinogen I + 4 CO2 (R04972, EC 4.1.1.37). Catalysed by uroporphyrinogen decarboxylase: hemE.
  Heme => Heme O. Heme + H2O + trans,trans-Farnesyl diphosphate <=> Heme O + Diphosphate (R07411, EC 2.5.1.141). Catalysed by heme o synthase: ctaB (BHV55_19775).
